pyruvate fermentation to ethanol I in an organism or community that the file does not name
Subsystem of CFT073 (PaulineGHG/aucomana), a genome-scale metabolic model of an organism or community that the file does not name. It holds 3 reactions and 18 genes.

1. Alcohol dehydrogenase, propanol-preferring
   ethanol + NAD+ <=> acetaldehyde + NADH + H+  (cytosol)
   Genes: (c4828) or (c4524) or (c1705) or (c4410) or (c4009) or (c0447) or (c2978) or (c1911) or (c0762) or (c2978 and c4524) or (c0465) or (c0687)

2. acetaldehyde:NAD+ oxidoreductase (CoA-acetylating)
   acetaldehyde + CoA + NAD+ <=> H+ + acetyl-CoA + NADH  (cytosol)
   Genes: (c2980 and c4534) or (c1705)

3. Putative conserved protein
   acetyl-CoA + formate <=> pyruvate + CoA  (cytosol)
   Genes: (c3103) or (c0908) or (c3872) or (c4537) or (c4910 and c4537) or (c4910)